One subsystem of Astrocyte with PAP GSMM (SchroederLabWSU/ecMMU1868-TPS), a genome-scale metabolic model of Mus musculus: 39 reactions and 102 genes.

reaction | equation | compartment | EC | gene rule | PMID
ATP synthase (four protons for one ATP) | ADP [mitochondrion] + 4 H+ [inner mitochondrial compartment] + Orthophosphate [mitochondrion] + 7.69314 prot_G3UX86 [cytoplasm] + 3.38039 prot_P56135 [cytoplasm] + 4.08366 prot_P97450 [cytoplasm] + 2.6915 prot_Q06185 [cytoplasm] + 3.73366 prot_Q9CPQ8 [cytoplasm] + 9.46046 prot_Q9CQQ7 [cytoplasm] + 4.64052 prot_Q9CR84 [cytoplasm] + 6.12712 prot_Q9DCX2 [cytoplasm] -> ATP [mitochondrion] + H2O [mitochondrion] + 3 H+ [mitochondrion] | several | - | Atp5pb and Atp5mc1 and Atp5pf and Atp5me and Nsf and Atp5mg and Atp5mf and Atp5pd | -
ATP synthase (four protons for one ATP) | ADP [mitochondrion] + 4 H+ [inner mitochondrial compartment] + Orthophosphate [mitochondrion] + 7.69314 prot_G3UX86 [cytoplasm] + 3.38039 prot_P56135 [cytoplasm] + 4.81863 prot_P56384 [cytoplasm] + 4.08366 prot_P97450 [cytoplasm] + 2.6915 prot_Q06185 [cytoplasm] + 3.73366 prot_Q9CPQ8 [cytoplasm] + 9.46046 prot_Q9CQQ7 [cytoplasm] + 6.12712 prot_Q9DCX2 [cytoplasm] -> ATP [mitochondrion] + H2O [mitochondrion] + 3 H+ [mitochondrion] | several | - | Atp5pb and Atp5pf and Atp5me and Nsf and Atp5mc3 and Atp5mg and Atp5mf and Atp5pd | -
ATP synthase (four protons for one ATP) | ADP [mitochondrion] + 4 H+ [inner mitochondrial compartment] + Orthophosphate [mitochondrion] + 7.69314 prot_G3UX86 [cytoplasm] + 1.48954 prot_G8DXR6 [cytoplasm] + 3.38039 prot_P56135 [cytoplasm] + 5.05752 prot_P56383 [cytoplasm] + 18.3987 prot_P56480 [cytoplasm] + 4.08366 prot_P97450 [cytoplasm] + 19.5271 prot_Q03265 [cytoplasm] + 2.6915 prot_Q06185 [cytoplasm] + 7.63529 prot_Q3TF25 [cytoplasm] + 5.75163 prot_Q4FK74 [cytoplasm] + 10.7471 prot_Q91VR2 [cytoplasm] + 3.73366 prot_Q9CPQ8 [cytoplasm] + 9.46046 prot_Q9CQQ7 [cytoplasm] + 7.60621 prot_Q9CRA7 [cytoplasm] + 6.12712 prot_Q9DCX2 [cytoplasm] -> ATP [mitochondrion] + H2O [mitochondrion] + 3 H+ [mitochondrion] | several | - | Atp5pb and Atp5pf and Atp5me and Nsf and Atp5mg and Atp5mf and Atp5mc2 and Atp5pd and Atp5f1a and Atp5f1b and Atp5f1c and Atp5f1d and Atp5f1e and Dmac2l and Atp5po | -
Complex II reaction for respiratory chain | FADH2 [mitochondrion] + 0.0217728 prot_A0A0U1RNK9 [cytoplasm] + 0.0690617 prot_Q6PF96 [cytoplasm] + 0.0395314 prot_Q99LC5 [cytoplasm] + Ubiquinone-10 [mitochondrion] -> FAD [mitochondrion] + Ubiquinol-10 [mitochondrion] | several | - | Etfdh and Etfb and Etfa | -
Complex II reaction for respiratory chain | FADH2 [mitochondrion] + 0.112187 prot_A0A0U1RNK9 [cytoplasm] + 0.203689 prot_Q99LC5 [cytoplasm] + Ubiquinone-10 [mitochondrion] -> FAD [mitochondrion] + Ubiquinol-10 [mitochondrion] | several | - | Etfb and Etfa | -
Glycerol 3 phosphate dehydrogenase  FAD   mitochondrial | FAD [mitochondrion] + Glycerol 3-Phosphate [mitochondrion] + 0.915963 prot_standard [cytoplasm] -> Dihydroxyacetone Phosphate [mitochondrion] + FADH2 [mitochondrion] | several | 1.1.5.3, 1.1.99.5 | - | -
NADH2 u10mi | 5 H+ [mitochondrion] + NADH [mitochondrion] + 0.035276 prot_A0A087WQR0 [cytoplasm] + 0.0733448 prot_A0A0A6YW30 [cytoplasm] + 0.0482787 prot_A0A0R4J275 [cytoplasm] + 0.0419321 prot_Q4VAE8 [cytoplasm] + 0.0418444 prot_Q9CQZ5 [cytoplasm] + 0.0320124 prot_Q9CQZ6 [cytoplasm] + 0.0129287 prot_Q9EPK3 [cytoplasm] + Ubiquinone-10 [mitochondrion] -> 4 H+ [inner mitochondrial compartment] + NAD+ [mitochondrion] + Ubiquinol-10 [mitochondrion] | several | - | Ndufb9 and Ndufs2 and Ndufs1 and Ndufa6 and Ndufa12 and Ndufb3 and Ndufb4 | -
NADH2 u10mi | 5 H+ [mitochondrion] + NADH [mitochondrion] + 0.035276 prot_A0A087WQR0 [cytoplasm] + 0.0733448 prot_A0A0A6YW30 [cytoplasm] + 0.0482787 prot_A0A0R4J275 [cytoplasm] + 0.0419321 prot_Q4VAE8 [cytoplasm] + 0.0418444 prot_Q9CQZ5 [cytoplasm] + 0.0320124 prot_Q9CQZ6 [cytoplasm] + 0.0129287 prot_Q9EPK3 [cytoplasm] + Ubiquinone-10 [mitochondrion] -> 4 H+ [inner mitochondrial compartment] + NAD+ [mitochondrion] + Ubiquinol-10 [mitochondrion] | several | - | Ndufb9 and Ndufs2 and Ndufs1 and Ndufa6 and Ndufa12 and Ndufb3 and Ndufb4 | -
NADH2 u10mi | 5 H+ [mitochondrion] + NADH [mitochondrion] + Ubiquinone-10 [mitochondrion] -> 4 H+ [inner mitochondrial compartment] + NAD+ [mitochondrion] + Ubiquinol-10 [mitochondrion] | several | - | Ndufb4c | -
NADH2 u10mi | 5 H+ [mitochondrion] + NADH [mitochondrion] + Ubiquinone-10 [mitochondrion] -> 4 H+ [inner mitochondrial compartment] + NAD+ [mitochondrion] + Ubiquinol-10 [mitochondrion] | several | - | Ndufb4b and Ndufs6 and Ndufc2 and Ndufa3 and Ndufs7 and Ndufa1 and Ndufs8 and Ndufc1 and Ndufa10 and Ndufs5 and mt-Nd3 and Ndufb10 and Ndufs3 and Tusc3 and mt-Nd6 and Ndufb6 and mt-Nd4l and Ndufb1 and Ndufa7 and Ndufv1 and Ndufa5 and mt-Nd4 and Coxfa4 and Ndufa13 and Ndufb8 and Ndufa9 and Ndufb5 and Ndufa11 and Ndufs4 and Ndufb7 and mt-Nd2 and Ndufa2 and Ndufa8 and Ndufb2 and Ndufab1 and mt-Nd1 and Ndufv3 and Ndufv2 and mt-Nd5 | -
NADH2 u10mi | 5 H+ [mitochondrion] + NADH [mitochondrion] + 0.035276 prot_A0A087WQR0 [cytoplasm] + 0.0733448 prot_A0A0A6YW30 [cytoplasm] + 0.0482787 prot_A0A0R4J275 [cytoplasm] + 0.0419321 prot_Q4VAE8 [cytoplasm] + 0.0418444 prot_Q9CQZ5 [cytoplasm] + 0.0320124 prot_Q9CQZ6 [cytoplasm] + 0.0129287 prot_Q9EPK3 [cytoplasm] + Ubiquinone-10 [mitochondrion] -> 4 H+ [inner mitochondrial compartment] + NAD+ [mitochondrion] + Ubiquinol-10 [mitochondrion] | several | - | Ndufb9 and Ndufs2 and Ndufs1 and Ndufa12 and Ndufa6 and Ndufb3 and Ndufb4 | -
NADH2 u10mi | 5 H+ [mitochondrion] + NADH [mitochondrion] + Ubiquinone-10 [mitochondrion] -> 4 H+ [inner mitochondrial compartment] + NAD+ [mitochondrion] + Ubiquinol-10 [mitochondrion] | several | - | Ndufb4c | -
NADH2 u10mi | 5 H+ [mitochondrion] + NADH [mitochondrion] + Ubiquinone-10 [mitochondrion] -> 4 H+ [inner mitochondrial compartment] + NAD+ [mitochondrion] + Ubiquinol-10 [mitochondrion] | several | - | Ndufb4b and Ndufs6 and Ndufa3 and Ndufc2 and Ndufa1 and Ndufs7 and Ndufs8 and Ndufc1 and Ndufv3 and Ndufa10 and Ndufs5 and Ndufb10 and mt-Nd3 and Ndufs3 and Tusc3 and mt-Nd6 and mt-Nd4l and Ndufb6 and Ndufb1 and Ndufa7 and Ndufv1 and Ndufa5 and mt-Nd4 and Coxfa4 and Ndufa13 and Ndufb8 and Ndufa9 and Ndufa11 and Ndufb5 and Ndufs4 and Ndufb7 and mt-Nd2 and Ndufa2 and Ndufa8 and Ndufb2 and Ndufab1 and mt-Nd1 and mt-Nd5 and Ndufv2 | -
NADH2 u10mi | 5 H+ [mitochondrion] + NADH [mitochondrion] + 0.035276 prot_A0A087WQR0 [cytoplasm] + 0.0733448 prot_A0A0A6YW30 [cytoplasm] + 0.0482787 prot_A0A0R4J275 [cytoplasm] + 0.0419321 prot_Q4VAE8 [cytoplasm] + 0.0418444 prot_Q9CQZ5 [cytoplasm] + 0.0320124 prot_Q9CQZ6 [cytoplasm] + 0.0129287 prot_Q9EPK3 [cytoplasm] + Ubiquinone-10 [mitochondrion] -> 4 H+ [inner mitochondrial compartment] + NAD+ [mitochondrion] + Ubiquinol-10 [mitochondrion] | several | - | Ndufb9 and Ndufs2 and Ndufs1 and Ndufa12 and Ndufa6 and Ndufb3 and Ndufb4 | -
NADH2 u10mi | 5 H+ [mitochondrion] + NADH [mitochondrion] + Ubiquinone-10 [mitochondrion] -> 4 H+ [inner mitochondrial compartment] + NAD+ [mitochondrion] + Ubiquinol-10 [mitochondrion] | several | - | Ndufb4c | -
NADH2 u10mi | 5 H+ [mitochondrion] + NADH [mitochondrion] + Ubiquinone-10 [mitochondrion] -> 4 H+ [inner mitochondrial compartment] + NAD+ [mitochondrion] + Ubiquinol-10 [mitochondrion] | several | - | Ndufb4b and Ndufs6 and Ndufa3 and Ndufc2 and Ndufs7 and Ndufa1 and Ndufs8 and Ndufb6 and Ndufc1 and Ndufv3 and Ndufa10 and Ndufs5 and mt-Nd3 and Ndufb10 and Ndufs3 and Tusc3 and mt-Nd6 and mt-Nd4l and Ndufb1 and Ndufa7 and Ndufv1 and Ndufa5 and mt-Nd4 and Coxfa4 and Ndufa13 and Ndufb8 and Ndufa9 and Ndufa11 and Ndufb5 and Ndufs4 and Ndufb7 and mt-Nd2 and Ndufa2 and Ndufa8 and Ndufb2 and mt-Nd1 and Ndufab1 and Ndufv2 and mt-Nd5 | -
NADH2 u10mi | 5 H+ [mitochondrion] + NADH [mitochondrion] + 0.035276 prot_A0A087WQR0 [cytoplasm] + 0.0733448 prot_A0A0A6YW30 [cytoplasm] + 0.0482787 prot_A0A0R4J275 [cytoplasm] + 0.0419321 prot_Q4VAE8 [cytoplasm] + 0.0418444 prot_Q9CQZ5 [cytoplasm] + 0.0320124 prot_Q9CQZ6 [cytoplasm] + 0.0129287 prot_Q9EPK3 [cytoplasm] + Ubiquinone-10 [mitochondrion] -> 4 H+ [inner mitochondrial compartment] + NAD+ [mitochondrion] + Ubiquinol-10 [mitochondrion] | several | - | Ndufb9 and Ndufs2 and Ndufs1 and Ndufa6 and Ndufa12 and Ndufb3 and Ndufb4 | -
NADH2 u10mi | 5 H+ [mitochondrion] + NADH [mitochondrion] + Ubiquinone-10 [mitochondrion] -> 4 H+ [inner mitochondrial compartment] + NAD+ [mitochondrion] + Ubiquinol-10 [mitochondrion] | several | - | Ndufb4c | -
NADH2 u10mi | 5 H+ [mitochondrion] + NADH [mitochondrion] + Ubiquinone-10 [mitochondrion] -> 4 H+ [inner mitochondrial compartment] + NAD+ [mitochondrion] + Ubiquinol-10 [mitochondrion] | several | - | Ndufb4c | -
NADH2 u10mi | 5 H+ [mitochondrion] + NADH [mitochondrion] + Ubiquinone-10 [mitochondrion] -> 4 H+ [inner mitochondrial compartment] + NAD+ [mitochondrion] + Ubiquinol-10 [mitochondrion] | several | - | Ndufb4b and Ndufs6 and Ndufc2 and Ndufa3 and Ndufa1 and Ndufs7 and Ndufs8 and Tusc3 and Ndufc1 and Ndufa10 and Ndufs5 and mt-Nd3 and Ndufb10 and Ndufs3 and mt-Nd6 and Ndufb6 and mt-Nd4l and Ndufb1 and Ndufa7 and Ndufv1 and Ndufa5 and mt-Nd4 and Coxfa4 and Ndufa13 and Ndufb8 and Ndufa9 and Ndufb5 and Ndufa11 and Ndufs4 and Ndufb7 and mt-Nd2 and Ndufa2 and Ndufa8 and Ndufb2 and mt-Nd1 and Ndufv3 and Ndufab1 and mt-Nd5 and Ndufv2 | -
NADH2 u10mi | 5 H+ [mitochondrion] + NADH [mitochondrion] + 0.035276 prot_A0A087WQR0 [cytoplasm] + 0.0733448 prot_A0A0A6YW30 [cytoplasm] + 0.0482787 prot_A0A0R4J275 [cytoplasm] + 0.0419321 prot_Q4VAE8 [cytoplasm] + 0.0418444 prot_Q9CQZ5 [cytoplasm] + 0.0320124 prot_Q9CQZ6 [cytoplasm] + 0.0129287 prot_Q9EPK3 [cytoplasm] + Ubiquinone-10 [mitochondrion] -> 4 H+ [inner mitochondrial compartment] + NAD+ [mitochondrion] + Ubiquinol-10 [mitochondrion] | several | - | Ndufb9 and Ndufs2 and Ndufs1 and Ndufa6 and Ndufa12 and Ndufb3 and Ndufb4 | -
NADH2 u10mi | 5 H+ [mitochondrion] + NADH [mitochondrion] + Ubiquinone-10 [mitochondrion] -> 4 H+ [inner mitochondrial compartment] + NAD+ [mitochondrion] + Ubiquinol-10 [mitochondrion] | several | - | Ndufb4c | -
NADH2 u10mi | 5 H+ [mitochondrion] + NADH [mitochondrion] + Ubiquinone-10 [mitochondrion] -> 4 H+ [inner mitochondrial compartment] + NAD+ [mitochondrion] + Ubiquinol-10 [mitochondrion] | several | - | Ndufb4b and Ndufs6 and Ndufc2 and Ndufa3 and Ndufs7 and Ndufa1 and Ndufs8 and Tusc3 and Ndufb6 and Ndufc1 and Ndufv3 and Ndufa10 and Ndufs5 and mt-Nd3 and Ndufb10 and Ndufs3 and mt-Nd6 and mt-Nd4l and Ndufb1 and Ndufa7 and Ndufa5 and Ndufv1 and mt-Nd4 and Coxfa4 and Ndufa13 and Ndufb8 and Ndufa9 and Ndufb5 and Ndufa11 and Ndufs4 and Ndufb7 and mt-Nd2 and Ndufa2 and Ndufa8 and Ndufb2 and Ndufab1 and mt-Nd1 and mt-Nd5 and Ndufv2 and Ndufb11 | -
NADH2 u10mi | 5 H+ [mitochondrion] + NADH [mitochondrion] + Ubiquinone-10 [mitochondrion] -> 4 H+ [inner mitochondrial compartment] + NAD+ [mitochondrion] + Ubiquinol-10 [mitochondrion] | several | - | Ndufb4b and Ndufs6 and Ndufc2 and Ndufa3 and Ndufa1 and Ndufs7 and Ndufs8 and Ndufb6 and Ndufc1 and Ndufa10 and Ndufs5 and Ndufb10 and mt-Nd3 and Tusc3 and Ndufs3 and mt-Nd6 and mt-Nd4l and Ndufb1 and Ndufa7 and Ndufv1 and Ndufa5 and mt-Nd4 and Coxfa4 and Ndufa13 and Ndufb8 and Ndufa9 and Ndufa11 and Ndufb5 and Ndufs4 and Ndufb7 and mt-Nd2 and Ndufa2 and Ndufa8 and Ndufb2 and mt-Nd1 and Ndufv3 and Ndufab1 and Ndufv2 and mt-Nd5 | -
NADH2 u10mi | 5 H+ [mitochondrion] + NADH [mitochondrion] + 0.035276 prot_A0A087WQR0 [cytoplasm] + 0.0733448 prot_A0A0A6YW30 [cytoplasm] + 0.0482787 prot_A0A0R4J275 [cytoplasm] + 0.0419321 prot_Q4VAE8 [cytoplasm] + 0.0418444 prot_Q9CQZ5 [cytoplasm] + 0.0320124 prot_Q9CQZ6 [cytoplasm] + 0.0129287 prot_Q9EPK3 [cytoplasm] + Ubiquinone-10 [mitochondrion] -> 4 H+ [inner mitochondrial compartment] + NAD+ [mitochondrion] + Ubiquinol-10 [mitochondrion] | several | - | Ndufb9 and Ndufs2 and Ndufs1 and Ndufa12 and Ndufa6 and Ndufb3 and Ndufb4 | -
NADH2 u10mi | 5 H+ [mitochondrion] + NADH [mitochondrion] + Ubiquinone-10 [mitochondrion] -> 4 H+ [inner mitochondrial compartment] + NAD+ [mitochondrion] + Ubiquinol-10 [mitochondrion] | several | - | Ndufb4c | -
NADH2 u10mi | 5 H+ [mitochondrion] + NADH [mitochondrion] + Ubiquinone-10 [mitochondrion] -> 4 H+ [inner mitochondrial compartment] + NAD+ [mitochondrion] + Ubiquinol-10 [mitochondrion] | several | - | Ndufb4b and Ndufs6 and Ndufa3 and Ndufc2 and Ndufa1 and Ndufs7 and Ndufs8 and Tusc3 and Ndufc1 and Ndufv3 and Ndufa10 and Ndufs5 and Ndufb10 and mt-Nd3 and Ndufs3 and mt-Nd6 and Ndufb6 and mt-Nd4l and Ndufb1 and Ndufa7 and Ndufa5 and Ndufv1 and mt-Nd4 and Coxfa4 and Ndufa13 and Ndufb8 and Ndufa9 and Ndufa11 and Ndufb5 and Ndufs4 and mt-Nd2 and Ndufb7 and Ndufa2 and Ndufa8 and Ndufb2 and Ndufab1 and mt-Nd1 and mt-Nd5 and Ndufv2 | -
NADH2 u10mi | 5 H+ [mitochondrion] + NADH [mitochondrion] + 0.035276 prot_A0A087WQR0 [cytoplasm] + 0.0733448 prot_A0A0A6YW30 [cytoplasm] + 0.0482787 prot_A0A0R4J275 [cytoplasm] + 0.0419321 prot_Q4VAE8 [cytoplasm] + 0.0418444 prot_Q9CQZ5 [cytoplasm] + 0.0320124 prot_Q9CQZ6 [cytoplasm] + 0.0129287 prot_Q9EPK3 [cytoplasm] + Ubiquinone-10 [mitochondrion] -> 4 H+ [inner mitochondrial compartment] + NAD+ [mitochondrion] + Ubiquinol-10 [mitochondrion] | several | - | Ndufb9 and Ndufs2 and Ndufs1 and Ndufa12 and Ndufa6 and Ndufb3 and Ndufb4 | -
NADH2 u10mi | 5 H+ [mitochondrion] + NADH [mitochondrion] + Ubiquinone-10 [mitochondrion] -> 4 H+ [inner mitochondrial compartment] + NAD+ [mitochondrion] + Ubiquinol-10 [mitochondrion] | several | - | Ndufb4c | -
NADH2 u10mi | 5 H+ [mitochondrion] + NADH [mitochondrion] + Ubiquinone-10 [mitochondrion] -> 4 H+ [inner mitochondrial compartment] + NAD+ [mitochondrion] + Ubiquinol-10 [mitochondrion] | several | - | Ndufb4b and Ndufs6 and Ndufc2 and Ndufa3 and Ndufs7 and Ndufa1 and Ndufs8 and Tusc3 and Ndufb6 and Ndufc1 and Ndufa10 and Ndufs5 and Ndufb10 and mt-Nd3 and Ndufs3 and mt-Nd6 and mt-Nd4l and Ndufb1 and Ndufa7 and Ndufa5 and Ndufv1 and mt-Nd4 and Coxfa4 and Ndufa13 and Ndufb8 and Ndufa9 and Ndufb5 and Ndufa11 and Ndufs4 and mt-Nd2 and Ndufb7 and Ndufa2 and Ndufa8 and Ndufb2 and Ndufv3 and Ndufab1 and mt-Nd1 and mt-Nd5 and Ndufv2 | -
Inorganic diphosphatase | H2O + Diphosphate + 0.00144263 prot_Q9D819 -> H+ + 2 Orthophosphate | cytoplasm | 3.6.1.1 | Ppa1 | -
Inorganic diphosphatase | H2O + Diphosphate + 0.000206677 prot_A0A1B0GR58 -> H+ + 2 Orthophosphate | cytoplasm | 3.6.1.1 | Lhpp | -
Inorganic diphosphatase | H2O [mitochondrion] + Diphosphate [mitochondrion] + 0.00168323 prot_Q91VM9 [cytoplasm] -> H+ [mitochondrion] + 2 Orthophosphate [mitochondrion] | several | 3.6.1.1 | Ppa2 | -
Sn-Glycerol-3-Phosphate: (Acceptor) 2-Oxidoreductase | Glycerol 3-Phosphate [cytoplasm] + 0.690941 prot_A2AQR0 [cytoplasm] + Ubiquinone-10 [mitochondrion] -> Dihydroxyacetone Phosphate [cytoplasm] + Ubiquinol-10 [mitochondrion] | several | - | Gpd2 | -
CYOOm2i | 4 Ferrocytochrome C [mitochondrion] + 8 H+ [mitochondrion] + Oxygen [mitochondrion] + 0.000153172 prot_A0A023J5X5 [cytoplasm] + 3.66397e-05 prot_A0A0A6YVR0 [cytoplasm] + 3.76047e-06 prot_A0A0G2JDA6 [cytoplasm] + 6.33638e-05 prot_A0A2R8VHK1 [cytoplasm] + 1.65354e-05 prot_A0A494B971 [cytoplasm] + 6.92848e-05 prot_A2RSV8 [cytoplasm] + 2.84128e-05 prot_A6H666 [cytoplasm] + 2.0381e-05 prot_B8JJA9 [cytoplasm] + 1.5911e-05 prot_I7HPX6 [cytoplasm] + 5.71201e-05 prot_P12787 [cytoplasm] + 3.81332e-05 prot_P43023 [cytoplasm] + 4.38201e-05 prot_P43024 [cytoplasm] + 3.29608e-05 prot_P48771 [cytoplasm] + 3.5728e-05 prot_P56391 [cytoplasm] + 3.19675e-05 prot_P56393 [cytoplasm] + 3.70193e-05 prot_P99028 [cytoplasm] + 0.000187456 prot_Q3THM1 [cytoplasm] + 1.40202e-05 prot_Q3UJV6 [cytoplasm] + 2.64155e-05 prot_Q5NCJ9 [cytoplasm] + 4.81091e-05 prot_Q9CQB4 [cytoplasm] + 0.000104186 prot_Q9CR68 [cytoplasm] + 3.3493e-05 prot_Q9D2H1 [cytoplasm] + 0.000171119 prot_Q9DB77 [cytoplasm] -> 4 Ferricytochrome C [mitochondrion] + 2 H2O [mitochondrion] + 4 H+ [inner mitochondrial compartment] | several | - | Uqcrc1 and Uqcrh and mt-Cytb and Uqcr11 and Uqcr10 and Uqcrc2 and Cyc1 and Uqcrfs1 and Uqcrq and Uqcrb and Cox6a1 and Cox7a2 and Cox6b1 and Cox7c and Cox4i1 and Cox7b and Cox5b and Cox6a2 and Cox6c and Cox7b2 and Cox8a and Cox5a and Cox8c | -
CYOR u10mi | 2 Ferricytochrome C [mitochondrion] + 2 H+ [mitochondrion] + 0.0398962 prot_A0A023J5X5 [cytoplasm] + 0.0165042 prot_A0A2R8VHK1 [cytoplasm] + 0.00414431 prot_I7HPX6 [cytoplasm] + 0.00964233 prot_P99028 [cytoplasm] + 0.0488261 prot_Q3THM1 [cytoplasm] + 0.0036518 prot_Q3UJV6 [cytoplasm] + 0.00688038 prot_Q5NCJ9 [cytoplasm] + 0.0125309 prot_Q9CQB4 [cytoplasm] + 0.0271371 prot_Q9CR68 [cytoplasm] + 0.0445709 prot_Q9DB77 [cytoplasm] + Ubiquinol-10 [mitochondrion] -> 2 Ferrocytochrome C [mitochondrion] + 4 H+ [inner mitochondrial compartment] + Ubiquinone-10 [mitochondrion] | several | - | Uqcrc1 and Uqcrh and mt-Cytb and Uqcr10 and Uqcr11 and Uqcrc2 and Uqcrfs1 and Cyc1 and Uqcrq and Uqcrb | -
CYOOm2i | 4 Ferrocytochrome C [mitochondrion] + 8 H+ [mitochondrion] + Oxygen [mitochondrion] + 0.000153172 prot_A0A023J5X5 [cytoplasm] + 3.66397e-05 prot_A0A0A6YVR0 [cytoplasm] + 3.76047e-06 prot_A0A0G2JDA6 [cytoplasm] + 6.33638e-05 prot_A0A2R8VHK1 [cytoplasm] + 1.65354e-05 prot_A0A494B971 [cytoplasm] + 6.92848e-05 prot_A2RSV8 [cytoplasm] + 2.84128e-05 prot_A6H666 [cytoplasm] + 2.0381e-05 prot_B8JJA9 [cytoplasm] + 1.5911e-05 prot_I7HPX6 [cytoplasm] + 5.71201e-05 prot_P12787 [cytoplasm] + 3.81332e-05 prot_P43023 [cytoplasm] + 4.38201e-05 prot_P43024 [cytoplasm] + 3.29608e-05 prot_P48771 [cytoplasm] + 3.5728e-05 prot_P56391 [cytoplasm] + 3.19675e-05 prot_P56393 [cytoplasm] + 3.70193e-05 prot_P99028 [cytoplasm] + 0.000187456 prot_Q3THM1 [cytoplasm] + 1.40202e-05 prot_Q3UJV6 [cytoplasm] + 2.64155e-05 prot_Q5NCJ9 [cytoplasm] + 4.81091e-05 prot_Q9CQB4 [cytoplasm] + 0.000104186 prot_Q9CR68 [cytoplasm] + 3.3493e-05 prot_Q9D2H1 [cytoplasm] + 0.000171119 prot_Q9DB77 [cytoplasm] -> 4 Ferricytochrome C [mitochondrion] + 2 H2O [mitochondrion] + 4 H+ [inner mitochondrial compartment] | several | - | Uqcrc1 and Uqcrh and Uqcr10 and Uqcr11 and mt-Cytb and Uqcrc2 and Uqcrfs1 and Cyc1 and Uqcrq and Uqcrb and Cox6a1 and Cox7a2 and Cox6b1 and Cox7c and Cox4i1 and Cox7b and Cox5b and Cox6a2 and Cox6c and Cox7b2 and Cox8a and Cox5a and Cox8c | -
CYOR u10mi | 2 Ferricytochrome C [mitochondrion] + 2 H+ [mitochondrion] + 0.0398962 prot_A0A023J5X5 [cytoplasm] + 0.0165042 prot_A0A2R8VHK1 [cytoplasm] + 0.00414431 prot_I7HPX6 [cytoplasm] + 0.00964233 prot_P99028 [cytoplasm] + 0.0488261 prot_Q3THM1 [cytoplasm] + 0.0036518 prot_Q3UJV6 [cytoplasm] + 0.00688038 prot_Q5NCJ9 [cytoplasm] + 0.0125309 prot_Q9CQB4 [cytoplasm] + 0.0271371 prot_Q9CR68 [cytoplasm] + 0.0445709 prot_Q9DB77 [cytoplasm] + Ubiquinol-10 [mitochondrion] -> 2 Ferrocytochrome C [mitochondrion] + 4 H+ [inner mitochondrial compartment] + Ubiquinone-10 [mitochondrion] | several | - | Uqcrc1 and Uqcrh and mt-Cytb and Uqcr10 and Uqcr11 and Uqcrc2 and Cyc1 and Uqcrfs1 and Uqcrq and Uqcrb | -
CYOOm3i | 4 Ferrocytochrome C [mitochondrion] + 7.92 H+ [mitochondrion] + Oxygen [mitochondrion] + 9.22591e-05 prot_A0A023J5Y1 [cytoplasm] + 0.000201774 prot_A0A023J612 [cytoplasm] + 0.000106155 prot_A0A023J622 [cytoplasm] + 3.66397e-05 prot_A0A0A6YVR0 [cytoplasm] + 3.76047e-06 prot_A0A0G2JDA6 [cytoplasm] + 3.48624e-05 prot_A0A140LIU4 [cytoplasm] + 1.65354e-05 prot_A0A494B971 [cytoplasm] + 6.92848e-05 prot_A2RSV8 [cytoplasm] + 2.84128e-05 prot_A6H666 [cytoplasm] + 2.0381e-05 prot_B8JJA9 [cytoplasm] + 5.29055e-05 prot_E9PZS8 [cytoplasm] + 5.71201e-05 prot_P12787 [cytoplasm] + 3.81332e-05 prot_P43023 [cytoplasm] + 4.38201e-05 prot_P43024 [cytoplasm] + 3.29608e-05 prot_P48771 [cytoplasm] + 3.5728e-05 prot_P56391 [cytoplasm] + 3.19675e-05 prot_P56393 [cytoplasm] + 3.73244e-05 prot_Q059Q8 [cytoplasm] + 7.1683e-05 prot_Q91W29 [cytoplasm] + 3.3493e-05 prot_Q9D2H1 [cytoplasm] -> 4 Ferricytochrome C [mitochondrion] + 1.96 H2O [mitochondrion] + 4 H+ [inner mitochondrial compartment] + 0.02 Superoxide [mitochondrion] | several | - | Cox8a and Cox7a2 and Cox5b and Cox4i1 and Cox8c and Cox7a2l and Cox7c and mt-Co1 and Cox7b and Cox6a2 and Cox6c and mt-Co2 and Cox5a and Cox6b2 and mt-Co3 and Cox7b2 and Cox7a1 and Cox6b1 and Cox4i2 and Cox6a1 | -

Subsystem: Oxidative phosphorylation